Pyruvate Metabolism in an organism or community that the file does not name
Subsystem of iJL208 with inactive CHTNDAe (jclachance/iJL208), a genome-scale metabolic model of an organism or community that the file does not name. It holds 3 reactions and 3 genes.

reaction | equation | compartment | EC | gene rule | PMID
acetate kinase | Acetate + ATP <-> Acetyl phosphate + ADP | cytosol | 2.7.2.1, 2.7.2.15 | ackA | -
phosphotransacetylase | Acetyl-CoA + Phosphate <-> Acetyl phosphate + CoA | cytosol | 2.3.1.8 | Mfl043 | -
L-lactate dehydrogenase | L-Lactate + NAD+ <-> H+ + NADH + Pyruvate | cytosol | 1.1.1.27 | ldh | -